Lysine biosynthesis in Ligilactobacillus salivarius
Subsystem of Lactobacillus salivarius strain NCIMB8818 (Tjmoutinho/Lactobacillus), a genome-scale metabolic model of Ligilactobacillus salivarius. It holds 7 reactions and 4 genes.
The model file names no subsystems; reactions are grouped by the subsystem or pathway that their identifiers have in BiGG, VMH, KEGG or MetaCyc, so a group may be only a fragment of its pathway.

reaction | equation | compartment | EC | gene rule | PMID
N6-Acetyl-LL-2,6-diaminoheptanedioate amidohydrolase | H2O + N-acetyl-LL-2,6-diaminopimelate <-> Acetate + LL-2,6-Diaminopimelate | cytosol | 3.5.1.47 | 1624__SBML_DOT.SBML_DOT__peg_._1512 | -
LL-2,6-Diaminoheptanedioate 2-epimerase | LL-2,6-Diaminopimelate <-> meso-2,6-Diaminopimelate | cytosol | 5.1.1.7 | 1624__SBML_DOT.SBML_DOT__peg_._1901 | -
meso-2,6-diaminoheptanedioate carboxy-lyase (L-lysine-forming) | H+ + meso-2,6-Diaminopimelate <-> CO2 + L-Lysine | cytosol | 4.1.1.20 | 1624__SBML_DOT.SBML_DOT__peg_._2047 | -
UDP-N-acetylmuramoyl-L-alanyl-D-glutamate:(L)-meso-2,6-diaminoheptanedioate gamma-ligase (ADP-forming) | ATP + meso-2,6-Diaminopimelate + UDP-N-acetylmuramoyl-L-alanyl-D-glutamate -> ADP + Phosphate + H+ + UDP-N-acetylmuramoyl-L-alanyl-D-gamma-glutamyl-meso-2-6-diaminopimelate | cytosol | 6.3.2.13 | - | -
UDP-N-acetylmuramoyl-L-alanyl-D-glutamyl-meso-2,6-diaminoheptanedioate:D-alanyl-D-alanine ligase(ADP-forming) | ATP + Ala-Ala + UDP-N-acetylmuramoyl-L-alanyl-D-gamma-glutamyl-meso-2-6-diaminopimelate -> ADP + Phosphate + H+ + UDP-N-acetylmuramoyl-L-alanyl-D-glutamyl-6-carboxy-L-lysyl-D-alanyl- D-alanine | cytosol | 6.3.2.10, 6.3.2.15 | - | -
rxn03012 | L-2-Amino-6-oxopimelate -> H2O + H+ + tetrahydrodipicolinate | cytosol | 3.5.99.- | - | -
Acetyl-CoA:L-2,3,4,5-tetrahydrodipicolinate N2-acetyltransferase | H2O + Acetyl-CoA + tetrahydrodipicolinate <-> CoA + L-2-Acetamido-6-oxopimelate | cytosol | 2.3.1.89 | 1624__SBML_DOT.SBML_DOT__peg_._1511 | -